# Amino Sugar and Nucleotide Sugar Metabolism III (SMP0426141)

Organism: Alistipes finegoldii DSM 17242
Category: Metabolite Pathway / Metabolic
Propagated by homology from SMP0000914

## Description
The synthesis of amino sugars and nucleotide sugars starts with the phosphorylation of N-Acetylmuramic acid (MurNac) through its transport from the periplasmic space to the cytoplasm. Once in the cytoplasm, MurNac and water undergo a reversible reaction catalyzed by N-acetylmuramic acid 6-phosphate etherase, producing a D-lactic acid and N-Acetyl-D-Glucosamine 6-phosphate. This latter compound can also be introduced into the cytoplasm through a phosphorylating PTS permase in the inner membrane that allows for the transport of N-Acetyl-D-glucosamine from the periplasmic space. N-Acetyl-D-Glucosamine 6-phosphate can also be obtained from chitin dependent reactions. Chitin is hydrated through a bifunctional chitinase to produce chitobiose. This in turn gets hydrated by a beta-hexosaminidase to produce N-acetyl-D-glucosamine. The latter undergoes an atp dependent phosphorylation leading to the production of N-Acetyl-D-Glucosamine 6-phosphate. N-Acetyl-D-Glucosamine 6-phosphate is then be deacetylated in order to produce Glucosamine 6-phosphate through a N-acetylglucosamine-6-phosphate deacetylase. This compound can either be isomerized or deaminated into Beta-D-fructofuranose 6-phosphate through a glucosamine-fructose-6-phosphate aminotransferase and a glucosamine-6-phosphate deaminase respectively. Glucosamine 6-phosphate undergoes a reversible reaction to glucosamine 1 phosphate through a phosphoglucosamine mutase. This compound is then acetylated through a bifunctional protein glmU to produce a N-Acetyl glucosamine 1-phosphate. N-Acetyl glucosamine 1-phosphate enters the nucleotide sugar synthesis by reacting with UTP and hydrogen ion through a bifunctional protein glmU releasing pyrophosphate and a Uridine diphosphate-N-acetylglucosamine.This compound can either be isomerized into a UDP-N-acetyl-D-mannosamine or undergo a reaction with phosphoenolpyruvic acid through UDP-N-acetylglucosamine 1-carboxyvinyltransferase releasing a phosphate and a UDP-N-Acetyl-alpha-D-glucosamine-enolpyruvate. UDP-N-acetyl-D-mannosamine undergoes a NAD dependent dehydrogenation through a UDP-N-acetyl-D-mannosamine dehydrogenase, releasing NADH, a hydrogen ion and a UDP-N-Acetyl-alpha-D-mannosaminuronate, This compound is then used in the production of enterobacterial common antigens. UDP-N-Acetyl-alpha-D-glucosamine-enolpyruvate is reduced through a NADPH dependent UDP-N-acetylenolpyruvoylglucosamine reductase, releasing a NADP and a UDP-N-acetyl-alpha-D-muramate. This compound is involved in the D-glutamine and D-glutamate metabolism.